Biosynthesis of vancomycin group antibiotics in Stenotrophomonas maltophilia (strain K279a)
Subsystem of Path2Models BMID000000141348, a genome-scale metabolic model of Stenotrophomonas maltophilia (strain K279a). It holds 1 reaction and 2 genes.
The model assigns no subsystems; reactions are grouped by the KEGG pathway of their KEGG reaction, so a group may be only a fragment of its pathway. Arrows are two-way because the pipeline did not curate directions.

1. dTDPglucose 4,6-hydro-lyase, EC 4.2.1.46
   H2O + dTDP-4-dehydro-6-deoxy-alpha-D-glucose ⇌ dTDP-alpha-D-glucose  (intracellular)
   Genes: Smlt0647 or MetaCyc_GJE8_624_MONOMER
   KEGG R06513

Genes: Smlt0647, MetaCyc_GJE8_624_MONOMER